Sulfur metabolism in Escherichia coli EC1850
Subsystem of AGORA2 Escherichia coli EC1850, a genome-scale metabolic model of Escherichia coli EC1850, version 2.01. It holds 12 reactions and 21 genes.

1. S-Alkyl-L-cysteine S-oxide alkyl-sulfenate-lyase (ACOASL)
   S-Alkyl-L-cysteine S-oxide <=> 2-aminoacrylic acid + Alkyl sulfenate  (cytosol)
   Genes: BB97_RS06745 or WP_001302355.1

2. thiol-containing-reductant:hydroperoxide oxidoreductase (H2O2OR)
   2 Aryl thiol + Hydroperoxide <=> H2O + alcohol + Oxidized thiol-containing reductant (R-S-S-R)  (cytosol)
   Genes: WP_001068682.1 or WP_000152320.1

3. S-Methyl-3-phospho-1-thio-D-glycerate phosphohydrolase (MPTGPH)
   H2O + S-Methyl-3-phospho-1-thio-D-glycerate <=> H+ + S-Methyl-1-thio-D-glycerate + phosphate  (cytosol)
   Genes: WP_000032691.1 or BB97_RS05075

4. Sulfoacetaldehyde acetyltransferase (SACALDACT), EC 2.3.3.15
   phosphate + Sulfoacetaldehyde => Acetyl phosphate + H+ + Sulfite  (cytosol)
   Genes: BB97_RS22970 or WP_001285914.1

5. sulfite reductase (NADPH2) (SULRi), EC 1.8.1.2
   5 H+ + 3 NADPH + Sulfite => 3 H2O + Hydrogen sulfide + 3 NADP+  (cytosol)
   Genes: 1005545.3.3674_14.peg or 1005545.3.3675_15.peg

6. Thiosulfate thiol sulfurtransferase (TSULST)
   2 Reduced glutathione + thiosulfate(2-) <=> Oxidized glutathione + Hydrogen sulfide + Sulfite  (cytosol)
   Genes: WP_000144581.1
   MetaNetX MNXR84885

7. Thiosulfate Sulfurtransferase (THSFST), EC 2.8.1.1
   hydrogen cyanide + thiosulfate(2-) <=> H+ + Sulfite + thiocyanate  (cytosol)
   Genes: BB97_RS04865
   MetaNetX MNXR68599

8. Sulfate adenyltransferase (SADT2), EC 2.7.7.4
   ATP + GTP + H2O + sulfate => 5-adenylyl sulfate(2-) + GDP + phosphate + Diphosphate  (cytosol)
   Genes: (BB97_RS08090 or WP_000372111.1) and BB97_RS08095
   MetaNetX MNXR69878

9. Taurine dioxygenase (TAUDO), EC 1.14.11.17
   2-Oxoglutarate + O2 + Taurine => Aminoacetaldehyde + CO2 + H+ + Sulfite + Succinate  (cytosol)
   Genes: BB97_RS22790
   MetaNetX MNXR69939

10. FMN-dependent monooxygenase taurine (TFMO2)
   Reduced FMN + O2 + Taurine => Aminoacetaldehyde + FMN + H2O + H+ + Sulfite  (cytosol)
   Genes: BB97_RS19800 or WP_000055981.1
   MetaNetX MNXR82821

11. AMP,sulfite:thioredoxin-disulfide oxidoreductase(adenosine-5-phosphosulfate-forming) (PAAMOR), EC 1.8.4.10
   H2O + Phosphoadenosine phosphosulfate + Reduced thioredoxin => AMP + 2 H+ + phosphate + Sulfite + Oxidized thioredoxin  (cytosol)
   Genes: unknown gene and BB97_RS08040
   MetaNetX MNXR81713

12. Thioredoxin reductase (EC 1.8.1.9) (TRDRr)
   H+ + NADPH + Oxidized thioredoxin <=> NADP+ + Reduced thioredoxin  (cytosol)
   Genes: BB97_RS20025 or WP_000537418.1
   MetaNetX MNXR84310